AGORA2 Vibrio mimicus SX 4: Phenylalanine metabolism
Organism: Vibrio mimicus SX 4
17 reactions and 28 genes.

1. 3-deoxy-D-arabino-heptulosonate 7-phosphate synthetase (DDPA), EC 4.1.2.15
   D-Erythrose 4-phosphate + Water + Phosphoenolpyruvate -> 2-Dehydro-3-deoxy-D-arabino-heptonate 7-phosphate + hydrogenphosphate  (cytosol)
   Genes: unknown gene and (SX4_RS10835 or SX4_RS05870 or SX4_RS05420) and unknown gene

2. 3-dehydroquinate synthase (DHQS), EC 4.2.3.4
   2-Dehydro-3-deoxy-D-arabino-heptonate 7-phosphate -> 3-Dehydroquinate + hydrogenphosphate  (cytosol)
   Genes: WP_000439800.1 or SX4_RS07370

3. 3-dehydroquinate dehydratase, irreversible (DHQTi), EC 4.2.1.10
   3-Dehydroquinate -> 3-Dehydroshikimate + Water  (cytosol)
   Genes: SX4_RS04280 or WP_000125571.1

4. shikimate dehydrogenase (SHK3Dr), EC 1.1.1.25
   3-Dehydroshikimate + proton + Nicotinamide adenine dinucleotide phosphate - reduced <-> Nicotinamide adenine dinucleotide phosphate + Shikimate  (cytosol)
   Genes: SX4_RS00805 or WP_000168159.1

5. shikimate kinase (SHKK), EC 2.7.1.71
   ATP + Shikimate -> ADP + proton + Shikimate 5-phosphate  (cytosol)
   Genes: SX4_RS07375 or aroK [WP_000818614.1]

6. 3-phosphoshikimate 1-carboxyvinyltransferase (PSCVT), EC 2.5.1.19
   Phosphoenolpyruvate + Shikimate 5-phosphate <-> 5-O-(1-Carboxyvinyl)-3-phosphoshikimate + hydrogenphosphate  (cytosol)
   Genes: SX4_RS18390

7. chorismate synthase (CHORS), EC 4.2.3.5
   5-O-(1-Carboxyvinyl)-3-phosphoshikimate -> chorismate + hydrogenphosphate  (cytosol)
   Genes: WP_000918428.1 or SX4_RS16650

8. 3,4-Dihydroxy-L-phenylalanine:2-oxoglutarate aminotransferase (DHPHEOGAT)
   2 L-dopa + 2 2-Oxoglutarate <-> 2 3-(4-hydroxyphenyl)pyruvate + 2 L-glutamate + O2  (cytosol)
   Genes: serC [WP_000400860.1]

9. Phenylalanine Transaminase (PHETA1), EC 2.6.1.1, 2.6.1.42, 2.6.1.5, 2.6.1.57, 2.6.1.58, 2.6.1.9
   2-Oxoglutarate + L-phenylalanine <-> L-glutamate + keto-phenylpyruvate  (cytosol)
   Genes: unknown gene and SX4_RS13855

10. Phenylpyruvate:Oxygen Oxidoreductase (Hydroxylating, Decarboxylating) (PPOR), EC 1.13.11.27
   O2 + keto-phenylpyruvate -> 2-Hydroxyphenylacetate + Carbon dioxide  (cytosol)
   Genes: (SX4_RS03870 or WP_000969346.1) or (WP_000969346.1 or SX4_RS03870)

11. L-arogenate:2-oxoglutarate aminotransferase (LARGNAT), EC 2.6.1.57
   L-Arogenate + Oxaloacetate <-> L-aspartate + Prephenate  (cytosol)
   Genes: SX4_RS07320

12. prephenate dehydratase (PPNDH), EC 4.2.1.51
   proton + Prephenate -> Carbon dioxide + Water + keto-phenylpyruvate  (cytosol)
   Genes: SX4_RS05825

13. 2-oxopent-4-enoate hydratase (OP4ENH), EC 4.2.1.80
   Water + 2-Oxopent-4-enoate -> 4-Hydroxy-2-oxopentanoate  (cytosol)
   Genes: WP_000018319.1 or WP_000762033.1 or SX4_RS10025

14. L-Phenylalanine,tetrahydrobiopterin:oxygen oxidoreductase (PHE4MO), EC 1.14.16.1
   O2 + L-phenylalanine + 5,6,7,8-tetrahydrobiopterin -> 6,7-dihydrobiopterin + Water + L-tyrosine  (cytosol)
   Genes: SX4_RS02445

15. L-Phenylalanine, Tetrahydrobiopterin:Oxygen Oxidoreductase (4-Hydroxylating) (PHETHPTOX2)
   O2 + L-phenylalanine + 5,6,7,8-tetrahydrobiopterin -> 4a-hydroxytetrahydrobiopterin + L-tyrosine  (cytosol)
   Genes: SX4_RS02445

16. L-Phenylalanine Carboxy-Lyase (PHYCBOXL), EC 4.1.1.28, 4.1.1.53
   proton + L-phenylalanine -> Carbon dioxide + 2-phenylethanamine  (cytosol)
   Genes: SX4_RS07450 or WP_001003602.1

17. L-Phenylalanine ammonia-lyase (PhAL)
   L-phenylalanine <-> trans-Cinnamate + Ammonium  (cytosol)
   Genes: SX4_RS14155 or WP_000902900.1

Genes: WP_000918428.1, SX4_RS16650, SX4_RS10835, SX4_RS05870, SX4_RS05420, serC, WP_000439800.1, SX4_RS07370, SX4_RS04280, WP_000125571.1, SX4_RS07320, WP_000018319.1, WP_000762033.1, SX4_RS10025, SX4_RS02445, SX4_RS13855, SX4_RS07450, WP_001003602.1, SX4_RS05825, SX4_RS03870, WP_000969346.1, SX4_RS18390, SX4_RS14155, WP_000902900.1, SX4_RS00805, WP_000168159.1, SX4_RS07375, aroK